One subsystem of Lactobacillus reuteri strain KLR3003 (Tjmoutinho/Lactobacillus), a genome-scale metabolic model of Limosilactobacillus reuteri: 7 reactions and 7 genes.
The model file names no subsystems; reactions are grouped by the subsystem or pathway that their identifiers have in BiGG, VMH, KEGG or MetaCyc, so a group may be only a fragment of its pathway.

1. ATP:4-amino-5-hydroxymethyl-2-methylpyrimidine 5-phosphotransferase, EC 2.7.1.49
   ATP + Toxopyrimidine <-> ADP + H+ + 4-Amino-5-phosphomethyl-2-methylpyrimidine  (cytosol)
   Genes: 1598_._300_._peg_._1065 or 1598_._300_._peg_._1511

2. ATP:4-amino-2-methyl-5-phosphomethylpyrimidine phosphotransferase, EC 2.7.4.7
   ATP + H+ + 4-Amino-5-phosphomethyl-2-methylpyrimidine <-> ADP + 4-Amino-2-methyl-5-diphosphomethylpyrimidine  (cytosol)
   Genes: 1598_._300_._peg_._1065 or 1598_._300_._peg_._1511

3. 2-methyl-4-amino-5-hydroxymethylpyrimidine-diphosphate:4-methyl-5-(2-phosphoethyl)-thiazole 2-methyl-4-aminopyridine-5-methenyltransferase, EC 2.5.1.3
   4-Methyl-5--2-phosphoethyl-thiazole + 4-Amino-2-methyl-5-diphosphomethylpyrimidine <-> PPi + Thiamine phosphate  (cytosol)
   Genes: 1598_._300_._peg_._1064

4. ATP:thiamin-phosphate phosphotransferase, EC 2.7.4.16
   ATP + H+ + Thiamine phosphate <-> ADP + TPP  (cytosol)
   Genes: 1598_._300_._peg_._977

5. ATP:thiamine diphosphotransferase, EC 2.7.6.2
   ATP + Thiamin <-> AMP + TPP + H+  (cytosol)
   Genes: 1598_._300_._peg_._1950

6. 1-Deoxy-D-xylulose-5-phosphate pyruvate-lyase (carboxylating), EC 2.2.1.7
   Pyruvate + H+ + Glyceraldehyde3-phosphate -> CO2 + 1-deoxy-D-xylulose5-phosphate  (cytosol)
   Genes: 1598_._300_._peg_._858

7. ATP:4-methyl-5-(2-hydroxyethyl)-thiazole 2-phosphotransferase, EC 2.7.1.50
   ATP + 4-Methyl-5--2-hydroxyethyl-thiazole <-> ADP + H+ + 4-Methyl-5--2-phosphoethyl-thiazole  (cytosol)
   Genes: 1598_._300_._peg_._1066

Genes: 1598_._300_._peg_._1064, 1598_._300_._peg_._1065, 1598_._300_._peg_._1511, 1598_._300_._peg_._1950, 1598_._300_._peg_._858, 1598_._300_._peg_._1066, 1598_._300_._peg_._977

Subsystem: Thiamine metabolism